A KEGG organism pathway
Organism: Candidatus Portiera aleyrodidarum MED (Bemisia tabaci) (Prokaryotes > Bacteria > other Gammaproteobacteria > Portiera)
The steps and any description are KEGG's general ones. This genome's genes are matched to them by orthology.

[Reaction sequence 1 (genes listed for only part of it)]
Step 1: L-Aspartate => 4-Phospho-L-aspartate. ATP + L-Aspartate <=> ADP + 4-Phospho-L-aspartate (R00480, EC 2.7.2.4). Catalysed by aspartate kinase: O3E_01360.
Step 2: 4-Phospho-L-aspartate => L-Aspartate 4-semialdehyde. L-Aspartate 4-semialdehyde + Orthophosphate + NADP+ <=> 4-Phospho-L-aspartate + NADPH + H+ (R02291, EC 1.2.1.11). Catalysed by aspartate-semialdehyde dehydrogenase: O3E_00230.
Step 3: L-Aspartate 4-semialdehyde <=> L-Homoserine. L-Homoserine + NAD+ <=> L-Aspartate 4-semialdehyde + NADH + H+ (R01773, EC 1.1.1.3). Catalysed by homoserine dehydrogenase: O3E_01690. Alternatively: L-Homoserine + NADP+ <=> L-Aspartate 4-semialdehyde + NADPH + H+ (R01775, EC 1.1.1.3). Catalysed by homoserine dehydrogenase: O3E_01690.
Step 4: L-Homoserine <=> O-Succinyl-L-homoserine. Reaction R01777. No gene is listed for this step.
Step 5: O-Succinyl-L-homoserine => L-Cystathionine. Reaction R03260. No gene is listed for this step.
Step 6: From the product of step 3: L-Homoserine => O-Phospho-L-homoserine. Reaction R01771. No gene is listed for this step.
Step 7: O-Phospho-L-homoserine => L-Cystathionine. Reaction R13363. No gene is listed for this step.
Step 8: L-Cystathionine => L-Homocysteine. Reaction R01286. No gene is listed for this step.
Step 9: L-Homocysteine => L-Methionine. 5-Methyltetrahydropteroyltri-L-glutamate + L-Homocysteine <=> Tetrahydropteroyltri-L-glutamate + L-Methionine (R04405, EC 2.1.1.14). Catalysed by 5-methyltetrahydropteroyltriglutamate--homocysteine methyltransferase: O3E_01000.

This pathway is Cysteine and methionine metabolism - Candidatus Portiera aleyrodidarum MED (Bemisia tabaci).
KEGG pathway paly00270
Class: Metabolism > Amino acid metabolism
